Transport, Inner Membrane in an organism or community that the file does not name
Subsystem of bin14_SPAdes_re-assembly_contigs.fa_assembly.RAST.mdl (vicru93/Community-scale-metabolic-modelling-in-AD), a genome-scale metabolic model of an organism or community that the file does not name. It holds 10 reactions and 33 genes.
The model file names no subsystems; reactions are grouped by the subsystem or pathway that their identifiers have in BiGG, VMH, KEGG or MetaCyc, so a group may be only a fragment of its pathway.

reaction | equation | compartment | EC | gene rule | PMID
rxn05219_c0: nonpolar-amino-acid-transporting ATPase | H2O [cytosol] + ATP [cytosol] + L-Methionine [extracellular space] -> ADP [cytosol] + Phosphate [cytosol] + L-Methionine [cytosol] + H+ [cytosol] | several | 3.6.3.22 | bin14_SPAdes_re-assembly_contigs.fa_assembly.RAST.CDS.1646 and bin14_SPAdes_re-assembly_contigs.fa_assembly.RAST.CDS.892_mRNA and bin14_SPAdes_re-assembly_contigs.fa_assembly.RAST.CDS.1181 and bin14_SPAdes_re-assembly_contigs.fa_assembly.RAST.CDS.1182_mRNA and bin14_SPAdes_re-assembly_contigs.fa_assembly.RAST.CDS.1182 and bin14_SPAdes_re-assembly_contigs.fa_assembly.RAST.CDS.1183 and bin14_SPAdes_re-assembly_contigs.fa_assembly.RAST.CDS.1181_mRNA and bin14_SPAdes_re-assembly_contigs.fa_assembly.RAST.CDS.892 | -
rxn05552_c0: ethanesulfonate transport via ABC system | H2O [cytosol] + ATP [cytosol] + ethanesulfonate [extracellular space] -> ADP [cytosol] + Phosphate [cytosol] + H+ [cytosol] + ethanesulfonate [cytosol] | several | - | bin14_SPAdes_re-assembly_contigs.fa_assembly.RAST.CDS.1424 and bin14_SPAdes_re-assembly_contigs.fa_assembly.RAST.CDS.1424_mRNA | -
rxn05594_c0: Isethionate transport via ABC system | H2O [cytosol] + ATP [cytosol] + Isethionate [extracellular space] -> ADP [cytosol] + Phosphate [cytosol] + H+ [cytosol] + Isethionate [cytosol] | several | - | bin14_SPAdes_re-assembly_contigs.fa_assembly.RAST.CDS.1424 and bin14_SPAdes_re-assembly_contigs.fa_assembly.RAST.CDS.1424_mRNA | -
rxn05512_c0: butanesulfonate transport via ABC system | H2O [cytosol] + ATP [cytosol] + butanesulfonate [extracellular space] -> ADP [cytosol] + Phosphate [cytosol] + H+ [cytosol] + butanesulfonate [cytosol] | several | - | bin14_SPAdes_re-assembly_contigs.fa_assembly.RAST.CDS.1424 and bin14_SPAdes_re-assembly_contigs.fa_assembly.RAST.CDS.1424_mRNA | -
rxn05656_c0: sulfoacetate transport via ABC system | H2O [cytosol] + ATP [cytosol] + Sulfoacetate [extracellular space] -> ADP [cytosol] + Phosphate [cytosol] + H+ [cytosol] + Sulfoacetate [cytosol] | several | - | bin14_SPAdes_re-assembly_contigs.fa_assembly.RAST.CDS.1424 and bin14_SPAdes_re-assembly_contigs.fa_assembly.RAST.CDS.1424_mRNA | -
rxn05621_c0: methanesulfonate transport via ABC system | H2O [cytosol] + ATP [cytosol] + methanesulfonate [extracellular space] -> ADP [cytosol] + Phosphate [cytosol] + H+ [cytosol] + methanesulfonate [cytosol] | several | - | bin14_SPAdes_re-assembly_contigs.fa_assembly.RAST.CDS.1424 and bin14_SPAdes_re-assembly_contigs.fa_assembly.RAST.CDS.1424_mRNA | -
rxn05168_c0: nonpolar-amino-acid-transporting ATPase | H2O [cytosol] + ATP [cytosol] + L-Valine [extracellular space] -> ADP [cytosol] + Phosphate [cytosol] + H+ [cytosol] + L-Valine [cytosol] | several | 3.6.3.22 | bin14_SPAdes_re-assembly_contigs.fa_assembly.RAST.CDS.114_mRNA and bin14_SPAdes_re-assembly_contigs.fa_assembly.RAST.CDS.919_mRNA and bin14_SPAdes_re-assembly_contigs.fa_assembly.RAST.CDS.920 and bin14_SPAdes_re-assembly_contigs.fa_assembly.RAST.CDS.112 and bin14_SPAdes_re-assembly_contigs.fa_assembly.RAST.CDS.295 and bin14_SPAdes_re-assembly_contigs.fa_assembly.RAST.CDS.113 and bin14_SPAdes_re-assembly_contigs.fa_assembly.RAST.CDS.296 and bin14_SPAdes_re-assembly_contigs.fa_assembly.RAST.CDS.295_mRNA and bin14_SPAdes_re-assembly_contigs.fa_assembly.RAST.CDS.113_mRNA and bin14_SPAdes_re-assembly_contigs.fa_assembly.RAST.CDS.918_mRNA and bin14_SPAdes_re-assembly_contigs.fa_assembly.RAST.CDS.919 and bin14_SPAdes_re-assembly_contigs.fa_assembly.RAST.CDS.111 and bin14_SPAdes_re-assembly_contigs.fa_assembly.RAST.CDS.918 and bin14_SPAdes_re-assembly_contigs.fa_assembly.RAST.CDS.114 and bin14_SPAdes_re-assembly_contigs.fa_assembly.RAST.CDS.111_mRNA and bin14_SPAdes_re-assembly_contigs.fa_assembly.RAST.CDS.920_mRNA and bin14_SPAdes_re-assembly_contigs.fa_assembly.RAST.CDS.1595 and bin14_SPAdes_re-assembly_contigs.fa_assembly.RAST.CDS.1595_mRNA and bin14_SPAdes_re-assembly_contigs.fa_assembly.RAST.CDS.1077 and bin14_SPAdes_re-assembly_contigs.fa_assembly.RAST.CDS.296_mRNA and bin14_SPAdes_re-assembly_contigs.fa_assembly.RAST.CDS.112_mRNA and bin14_SPAdes_re-assembly_contigs.fa_assembly.RAST.CDS.1077_mRNA | -
rxn08070_c0: Adenosylcobalamin transport via ABC system (periplasm) | H2O [cytosol] + ATP [cytosol] + Calomide [extracellular space] -> ADP [cytosol] + Phosphate [cytosol] + H+ [cytosol] + Calomide [cytosol] | several | 3.6.3.33 | bin14_SPAdes_re-assembly_contigs.fa_assembly.RAST.CDS.899 | -
rxn05469_c0: pyruvate reversible transport via proton symport | Pyruvate [extracellular space] + H+ [extracellular space] <-> Pyruvate [cytosol] + H+ [cytosol] | several | - | - | -
rxn05488_c0: acetate reversible transport via proton symport | Acetate [extracellular space] + H+ [extracellular space] <-> Acetate [cytosol] + H+ [cytosol] | several | 2.A.1.13.- | - | -

Genes: bin14_SPAdes_re-assembly_contigs.fa_assembly.RAST.CDS.1646, bin14_SPAdes_re-assembly_contigs.fa_assembly.RAST.CDS.892_mRNA, bin14_SPAdes_re-assembly_contigs.fa_assembly.RAST.CDS.1181, bin14_SPAdes_re-assembly_contigs.fa_assembly.RAST.CDS.1182_mRNA, bin14_SPAdes_re-assembly_contigs.fa_assembly.RAST.CDS.1182, bin14_SPAdes_re-assembly_contigs.fa_assembly.RAST.CDS.1183, bin14_SPAdes_re-assembly_contigs.fa_assembly.RAST.CDS.1181_mRNA, bin14_SPAdes_re-assembly_contigs.fa_assembly.RAST.CDS.892, bin14_SPAdes_re-assembly_contigs.fa_assembly.RAST.CDS.1424, bin14_SPAdes_re-assembly_contigs.fa_assembly.RAST.CDS.1424_mRNA, bin14_SPAdes_re-assembly_contigs.fa_assembly.RAST.CDS.114_mRNA, bin14_SPAdes_re-assembly_contigs.fa_assembly.RAST.CDS.919_mRNA, bin14_SPAdes_re-assembly_contigs.fa_assembly.RAST.CDS.920, bin14_SPAdes_re-assembly_contigs.fa_assembly.RAST.CDS.112, bin14_SPAdes_re-assembly_contigs.fa_assembly.RAST.CDS.295, bin14_SPAdes_re-assembly_contigs.fa_assembly.RAST.CDS.113, bin14_SPAdes_re-assembly_contigs.fa_assembly.RAST.CDS.296, bin14_SPAdes_re-assembly_contigs.fa_assembly.RAST.CDS.295_mRNA, bin14_SPAdes_re-assembly_contigs.fa_assembly.RAST.CDS.113_mRNA, bin14_SPAdes_re-assembly_contigs.fa_assembly.RAST.CDS.918_mRNA, bin14_SPAdes_re-assembly_contigs.fa_assembly.RAST.CDS.919, bin14_SPAdes_re-assembly_contigs.fa_assembly.RAST.CDS.111, bin14_SPAdes_re-assembly_contigs.fa_assembly.RAST.CDS.918, bin14_SPAdes_re-assembly_contigs.fa_assembly.RAST.CDS.114, bin14_SPAdes_re-assembly_contigs.fa_assembly.RAST.CDS.111_mRNA, bin14_SPAdes_re-assembly_contigs.fa_assembly.RAST.CDS.920_mRNA, bin14_SPAdes_re-assembly_contigs.fa_assembly.RAST.CDS.1595, bin14_SPAdes_re-assembly_contigs.fa_assembly.RAST.CDS.1595_mRNA, bin14_SPAdes_re-assembly_contigs.fa_assembly.RAST.CDS.1077, bin14_SPAdes_re-assembly_contigs.fa_assembly.RAST.CDS.296_mRNA, bin14_SPAdes_re-assembly_contigs.fa_assembly.RAST.CDS.112_mRNA, bin14_SPAdes_re-assembly_contigs.fa_assembly.RAST.CDS.1077_mRNA, bin14_SPAdes_re-assembly_contigs.fa_assembly.RAST.CDS.899